1226753.6 (emmamglass/ProbioticsAndWomensHealth): Phenylalanine metabolism
Organism: Mycolicibacterium mucogenicum DSM 44124
32 reactions and 115 genes.
The model file names no subsystems; reactions are grouped by the subsystem or pathway that their identifiers have in BiGG, VMH, KEGG or MetaCyc, so a group may be only a fragment of its pathway.
Identifiers like rca:Rcas_1933 are KEGG genes, often of other species, which seem to stand in for this genome's matching genes.

reaction | equation | compartment | EC | gene rule | PMID
rxn33688_c: Caffeoyl-CoA O-methyltransferase | Caffeoyl-CoA + S-Adenosyl-L-methionine ⇌ Feruloyl-CoA + S-Adenosyl-homocysteine + H+ | cytosol | 2.1.1.104 | rca:Rcas_1933 or opr:Ocepr_0065 or tco:Theco_1395 | -
rxn04598_c: trans-Cinnamate,NADH:oxygen oxidoreductase (2,3-hydroxylating) | (E)-Cinnamate + NADH + O2 + H+ → cis-3-(3-Carboxyethenyl)-3,5-cyclohexadiene-1,2-diol + NAD | cytosol | 1.14.12.19 | rhn:AMJ98_CH02801 or mgro:FZ046_11320 or myv:G155_16390 or mdx:BTO20_34020 or amq:AMETH_4495 | -
rxn37809_c: 3-Hydroxyadipyl-Coa Dehydrogenase | (3S)-3-Hydroxyadipyl-CoA + NAD ⇌ NADH + H+ + 3-Oxoadipyl-CoA | cytosol | 1.1.1.157, 1.1.1.35 | mab:MAB_4094c or mft:XA26_11260 | -
rxn00598_c: Succinyl-CoA:acetyl-CoA C-acyltransferase | Succinyl-CoA + Acetyl-CoA ⇌ 3-Oxoadipyl-CoA + CoA | cytosol | 2.3.1.-, 2.3.1.16, 2.3.1.174 | mgo:AFA91_24820 or mmc:Mmcs_1769 or myv:G155_12420 or mcb:Mycch_3645 or myv:G155_23055 or mcb:Mycch_4905 or myv:G155_22575 or tos:Theos_1007 | -
rxn37816_c: 2,3-Dehydroadipyl-Coa Hydratase | (3S)-3-Hydroxyadipyl-CoA ⇌ 5-Carboxy-2-pentenoyl-CoA + H2O | cytosol | 4.2.1.17 | mdx:BTO20_22480 or mgro:FZ046_23880 or mye:AB431_05435 or mft:XA26_11260 or myv:G155_24340 or sro:Sros_0998 or mcht:MCHIJ_07150 or myv:G155_07005 or mgro:FZ046_18455 or roa:Pd630_LPD01071 or psee:FRP1_08495 or myv:G155_26220 or mgro:FZ046_24720 or msa:Mycsm_02194 or mphl:MPHLCCUG_04271 or mva:Mvan_4253 or myn:MyAD_21190 or mcht:MCHIJ_42380 or dex:HWD60_13890 or msm:MSMEG_5185 or myv:G155_24180 or myn:MyAD_23665 or mgro:FZ046_10940 or miz:BAB75_25895 or myv:G155_08930 or sok:D0B54_16600 or mauu:NCTC10437_05371 or nno:NONO_c33140 or myn:MyAD_22515 | -
rxn38535_c: 3-oxo-5,6-dehydrosuberyl-CoA thiolase | (5Z)-7-carboxy-3-oxohept-5-enoyl-CoA + CoA ⇌ Acetyl-CoA + 5-Carboxy-2-pentenoyl-CoA | cytosol | 2.3.1.16 | bne:DA69_10250 or hqi:H9L05_07975 or mfj:MFLOJ_57770 or aalg:AREALGSMS7_02917 or pseq:AD006_31960 or nfa:NFA_41970 or amq:AMETH_0949 or psuu:Psuf_001480 or myn:MyAD_17810 or nsr:NS506_04042 or sacg:FDZ84_16865 or roa:Pd630_LPD16146 | -
rxn32711_c: Acetaldehyde Dehydrogenase (Acetylating) | NAD + CoA + Acetaldehyde ⇌ NADH + Acetyl-CoA + H+ | cytosol | 1.2.1.10 | mft:XA26_08860 or mdu:MDUV_31790 or miz:BAB75_13815 | -
rxn04604_c: 2-hydroxy-6-ketononotrienedioate hydrolase | 2-Hydroxy-6-ketononatrienedioate + H2O → Oxopent-4-enoate + H+ + Fumarate | cytosol | 3.7.1.-, 3.7.1.14 | sgv:B1H19_19910 or tcu:Tcur_3522 or mmc:Mmcs_3688 or lpil:LIP_0242 or lim:L103DPR2_02271 | -
rxn01893_c: 2-oxopent-4-enoate hydratase | Oxopent-4-enoate + H2O ⇌ 4-Hydroxy-2-oxovalerate | cytosol | 4.2.1.80 | mcht:MCHIJ_19780 | -
rxn00540_c: 4-Hydroxy-2-Oxopentanoate Pyruvate-Lyase (Acetaldehyde-Forming) | Pyruvate + Acetaldehyde ⇌ 4-Hydroxy-2-oxovalerate | cytosol | 4.1.3.39 | mva:Mvan_0597 or mft:XA26_08870 | -
rxn01895_c: 2-Hydroxy-6-Oxonona-2,4-Diene-1,9-Dioate Succinylhydrolase | 2-Hydroxy-6-oxonona-2,4-diene-1,9-dioate + H2O → Succinate + H+ + Oxopent-4-enoate | cytosol | 3.7.1.-, 3.7.1.14 | sgv:B1H19_19910 or tcu:Tcur_3522 or mmc:Mmcs_3688 or lpil:LIP_0242 or lim:L103DPR2_02271 | -
rxn16678_c: 2-(1,2-Epoxy-1,2-Dihydrophenyl)Acetyl-Coa Isomerase | 2-Oxepin-2(3H)-ylideneacetyl-CoA → 2-(1,2-Epoxy-1,2-dihydrophenyl)acetyl-CoA | cytosol | 5.3.3.18 | bne:DA69_10250 or hqi:H9L05_07975 or mfj:MFLOJ_57770 or aalg:AREALGSMS7_02917 or pseq:AD006_31960 or nfa:NFA_41970 or amq:AMETH_0949 or psuu:Psuf_001480 or myn:MyAD_17810 or nsr:NS506_04042 or sacg:FDZ84_16865 or roa:Pd630_LPD16146 | -
rxn38254_c: Phenylalanine Transaminase | Phenylpyruvate + L-Glutamate ⇌ 2-Oxoglutarate + L-Phenylalanine | cytosol | 2.6.1.1, 2.6.1.5, 2.6.1.57 | mdx:BTO20_13190 or msm:MSMEG_6351 or taq:TO73_2338 or mrh:MycrhN_0649 or mcht:MCHIJ_40530 | -
rxn32630_c: L-Phenylalanine:Oxygen Oxidoreductase (Decarboxylating) | L-Phenylalanine + O2 → H2O + CO2 + 2-Phenylacetamide | cytosol | 1.11.1.21, 1.11.1.7, 1.13.12.9 | mdx:BTO20_02385 | -
rxn32389_c: 2-phenylacetamide amidohydrolase | H2O + H+ + 2-Phenylacetamide ⇌ NH3 + PACT | cytosol | 3.5.1.4 | lagg:B0E33_10030 or mcb:Mycch_2884 or msa:Mycsm_04812 or fbt:D770_25305 or mrh:MycrhN_5775 or mrh:MycrhN_4343 or mvq:MYVA_1393 | -
rxn29989_c: Aldehyde Dehydrogenase (Phenylacetaldehyde, Nad) | alpha-Tolualdehyde + H2O + NAD ⇌ PACT + NADH + H+ | cytosol | 1.2.1.39, 1.2.1.5 | roa:Pd630_LPD05887 or mcht:MCHIJ_07740 or mdx:BTO20_29525 or mdx:BTO20_25510 | -
rxn01841_c: Aldehyde:NADP+ oxidoreductase | H2O + NADP + alpha-Tolualdehyde ⇌ NADPH + H+ + PACT | cytosol | 1.2.1.5 | roa:Pd630_LPD05887 | -
rxn30045_c: Phenylacetate-Coa Ligase | ATP + CoA + PACT → PPi + AMP + 2 H+ + Phenylacetyl-CoA | cytosol | 6.2.1.30 | dwd:DSCW_47150 | -
rxn16681_c: R09840 | Phenylacetyl-CoA + H2O → 2-phenylacetate + CoA + H+ | cytosol | 3.1.2.- | eli:ELI_05475 or drt:Dret_0328 | -
rxn04999_c: phenylacetyl-CoA:quinone oxidoreductase | 2 Chinone + H2O + Phenylacetyl-CoA ⇌ Phenylglyoxylyl-CoA + 2 Quinol | cytosol | 1.17.5.1 | cari:FNU76_15275 | -
rxn05047_c: phenylglyoxylyl-CoA hydrolase | H2O + Phenylglyoxylyl-CoA → Benzoylformate + CoA + H+ | cytosol | 3.1.2.25 | cari:FNU76_15275 | -
rxn16679_c: Phenylacetyl-Coa:Oxygen Oxidoreductase (1,2-Epoxidizing) | NADPH + O2 + H+ + Phenylacetyl-CoA → H2O + NADP + 2-(1,2-Epoxy-1,2-dihydrophenyl)acetyl-CoA | cytosol | 1.14.13.149 | aeb:C6I20_03080 or npn:JI59_20045 or kfl:Kfla_2974 or samy:DB32_005349 | -
rxn00497_c: L-Phenylalanine Carboxy-Lyase (Phenylethylamine-Forming) | L-Phenylalanine + H+ → Phenethylamine + CO2 | cytosol | 4.1.1.28, 4.1.1.53 | mag:amb2852 | -
rxn19157_c: Aminephen-Rxn.P | Phenethylamine + H2O + O2 → NH3 + H2O2 + alpha-Tolualdehyde | cytosol | 1.4.3.21, 1.4.3.4, 1.4.3.6 | svt:SVTN_04610 or mid:MIP_03480 or mdx:BTO20_29515 or mft:XA26_34530 or miz:BAB75_24075 | -
rxn38430_c: Phenylethylalcohol:NAD+ oxidoreductase | NADH + H+ + alpha-Tolualdehyde ⇌ 2-phenylethanol + NAD | cytosol | 1.1.1.1, 1.1.1.90 | mgro:FZ046_14395 | -
rxn01315_c: L-Phenylalanine,Tetrahydrobiopterin:Oxygen Oxidoreductase (4-Hydroxylating) | Tetrahydrobiopterin + O2 + L-Phenylalanine → H2O + L-Tyrosine + Dihydrobiopterin | cytosol | 1.14.16.1 | mdx:BTO20_16865 | -
rxn38314_c: Phenylpyruvate Dioxygenase | O2 + Phenylpyruvate → 2-Hydroxyphenylacetate + CO2 | cytosol | 1.13.11.27 | mdx:BTO20_12710 or paut:Pdca_45190 | -
rxn01037_c: N-Benzoylglycine amidohydrolase | Hippurate + H2O ⇌ Benzoate + Glycine | cytosol | 3.5.1.32 | cgd:CR3_2898 or rtr:RTCIAT899_PC04550 | -
rxn04601_c: 3-(3-Hydroxyphenyl)Propanoate,Nadh:Oxygen Oxidoreductase (2-Hydroxylating) | Dihydro-3-coumaric acid + NADH + O2 + H+ → 2,3-Dihydroxyphenylpropanoate + H2O + NAD | cytosol | 1.14.13.127 | roo:G5S37_12710 or noa:BKM31_20715 or bac:BamMC406_0905 or fal:FRAAL2565 or msa:Mycsm_02399 or bgl:bglu_1g08560 or mdx:BTO20_24350 | -
rxn04602_c: (2E)-3-(3-Hydroxyphenyl)Prop-2-Enoate,Nadh:Oxygen Oxidoreductase (2-Hydroxylating) | 3-Coumaric acid + NADH + O2 + H+ → 2,3-dihydroxicinnamic acid + H2O + NAD | cytosol | 1.14.13.127 | roo:G5S37_12710 or noa:BKM31_20715 or bac:BamMC406_0905 or fal:FRAAL2565 or msa:Mycsm_02399 or bgl:bglu_1g08560 or mdx:BTO20_24350 | -
rxn01610_c: Phenylpropanoate:NAD+ delta2-oxidoreductase | NADH + H+ + (E)-Cinnamate ⇌ Phenylpropanoate + NAD | cytosol | 1.3.1.31 | nth:Nther_1022 or jde:Jden_1587 | -
rxn04597_c: 3-phenylpropanoate,NADH:oxygen oxidoreductase (2,3-hydroxylating) | Phenylpropanoate + NADH + O2 + H+ → cis-3-(3-carboxyethyl)-3,5-cyclohexadiene-1,2-diol + NAD | cytosol | 1.14.12.19 | rhn:AMJ98_CH02801 or mgro:FZ046_11320 or myv:G155_16390 or mdx:BTO20_34020 or amq:AMETH_4495 | -